Tyrosine, Tryptophan, and Phenylalanine Metabolism in Plasmodium falciparum 3D7
Subsystem of iPfal18 (maureencarey/paradigm), a genome-scale metabolic model of Plasmodium falciparum 3D7. It holds 10 reactions and 4 genes.
The model file names no subsystems; reactions are grouped by the subsystem or pathway that their identifiers have in BiGG, VMH, KEGG or MetaCyc, so a group may be only a fragment of its pathway.

- 2-Oxoglutarate + L-Phenylalanine <-> L-Glutamate + Phenylpyruvate in the cytosol. phenylalanine(histidine) transaminase (EC 2.6.1.1, 2.6.1.5, 2.6.1.57), encoded by AspAT [PF3D7_0204500].
- 2-Oxoglutarate + L-Tyrosine <-> 3-(4-Hydroxyphenyl)pyruvate + L-Glutamate in the cytosol. Tyrosine transaminase (EC 2.6.1.1, 2.6.1.5, 2.6.1.57), encoded by AspAT [PF3D7_0204500].
- D-Erythrose 4-phosphate + H2O + Phosphoenolpyruvate -> 2-Dehydro-3-deoxy-D-arabino-heptonate 7-phosphate + Phosphate in the cytosol. 3-deoxy-7-phosphoheptulonate synthase (EC 2.5.1.54), no gene assigned.
- 2-Dehydro-3-deoxy-D-arabino-heptonate 7-phosphate -> 3-Dehydroquinate + Phosphate in the cytosol. 3-dehydroquinate synthase (EC 4.2.3.4), no gene assigned.
- 3-Dehydroquinate -> 3-Dehydroshikimate + H2O in the cytosol. 3-dehydroquinate dehydratase (EC 4.2.1.10), no gene assigned.
- 3-Dehydroshikimate + H+ + NADPH <-> NADP+ + Shikimate in the cytosol. shikimate dehydrogenase (EC 1.1.1.25, 1.1.1.282), no gene assigned.
- ATP C10H12N5O13P3 + Shikimate -> ADP C10H12N5O10P2 + H+ + Shikimate 5-phosphate in the cytosol. Shikimate kinase (EC 2.7.1.71), encoded by PF3D7_0206300 and PF3D7_0206300 and PF3D7_0206300 and PF3D7_0206300 and PF3D7_0206300.
- Phosphoenolpyruvate + Shikimate 5-phosphate <-> 5-O-(1-Carboxyvinyl)-3-phosphoshikimate + Phosphate in the cytosol. 3-phosphoshikimate 1-carboxyvinyltransferase (EC 2.5.1.19), encoded by PF3D7_0206300.
- 5-O-(1-Carboxyvinyl)-3-phosphoshikimate -> Chorismate + Phosphate in the cytosol. chorismate synthase (EC 4.2.3.5), encoded by PF3D7_0623000.
- Chorismate + L-Glutamine -> Anthranilate + L-Glutamate + H+ + Pyruvate in the cytosol. anthranilate synthase (EC 4.1.3.27), encoded by AMR1 [PF3D7_1363700].